Sco4_ver4 (Streptomyces_coelicolor-GEM): Reactions with no subsystem
Organism: Streptomyces coelicolor A3(2)
21 reactions and 21 genes.

- Ammonium + ATP + Xanthosine 5'-phosphate → 2 H+ + AMP + Diphosphate + GMP in the cytoplasm. xanthosine-5'-phosphate:ammonia ligase (AMP-forming), encoded by SCO4785.
- O2 + Ornithine + NADH-P-OR-NOP → H2O + N5-hydroxy-L-ornithine + NAD(P)+ in the cytoplasm. ornithine N-hydroxylase (EC 1.14.13.196), encoded by SCO0498 or SCO6434. PMID 22522643.
- ADP + (S)-NADHX → H+ + NADH + AMP + Phosphate in the cytoplasm. (S)-NADHX dehydratase (EC 4.2.1.136), encoded by SCO4742. PMID 21994945.
- O2 + cholesterol → Hydrogen peroxide + cholest-4-en-3-one in the cytoplasm. cholesterol oxidase (EC 1.1.3.6), encoded by SCO4781.
- NADPH + H+ + trans-Delta2, cis-Delta4-decadienoyl-CoA → NADP+ + trans-Dec-2-enoyl-CoA in the cytoplasm. 2,4-dienoyl-CoA reductase (EC 1.3.1.34), encoded by SCO7066.
- NADPH + H+ + O2 + N,N-dimethylaniline → NADP+ + H2O + N,N-dimethylaniline-N-oxide in the cytoplasm. dimethylaniline monooxygenase (EC 1.14.13.8), encoded by SCO0122 or SCO7468.
- (R)-NADPHX → (S)-NADPHX in the cytoplasm. NADPHX epimerase (EC 5.1.99.6), encoded by SCO4742. PMID 21994945.
- ADP + (S)-NADPHX → NADPH + H+ + AMP + Phosphate in the cytoplasm. (S)-NADPHX dehydratase (EC 4.2.1.136), encoded by SCO4742. PMID 21994945.
- Cytidine + GTP → H+ + GDP + CMP in the cytoplasm. cytidine kinase (EC 2.7.1.213), encoded by SCO4909.
- Uridine + GTP → H+ + GDP + UMP in the cytoplasm. uridine kinase (EC 2.7.1.48), encoded by SCO4909.
- H2O + 1-aminocyclopropane-1-carboxylate → Ammonium + 2-Oxobutanoate in the cytoplasm. 1-Aminocyclopropane-1-carboxylate endolyase (deaminating) (EC 3.5.99.7), encoded by SCO5247.
- H2O + cephalosporin-C → H+ + Acetate + deacetylcephalosporin-C in the cytoplasm. Cephalosporin-C acetylhdrolase (EC 3.1.1.41), encoded by SCO7057.
- Acetyl-CoA + L-phosphinothricin → CoA + H+ + N-acetylphosphinothricin in the cytoplasm. phosphinothricin N-acetyltransferase (EC 2.3.1.183), encoded by SCO3203.
- 2 NADPH + 2 H+ + 2 O2 + (+)-epi-isozizaene → 2 NADP+ + 3 H2O + albaflavenone in the cytoplasm. epi-isozizaene 5-monooxygenase (EC 1.14.13.106), encoded by SCO5223.
- NADP+ + chlorophyllide a ⇌ NADPH + H+ + protochlorophyllide a in the cytoplasm. protochlorophyllide oxidoreductase (EC 1.3.1.33), encoded by SCO0235 or SCO0240 or SCO2491 or SCO7693.
- H+ + (3E,5R)-5-carboxy-2-oxohept-3-enedioate → CO2 + (2Z,4Z)-2-hydroxyhepta-2,4-dienedioate in the cytoplasm. 5-Oxopent-3-ene-1,2,5-tricarboxylate carboxy-lyase, encoded by SCO5546.
- (2Z,4Z)-2-hydroxyhepta-2,4-dienedioate → (4Z)-2-oxohept-4-enedioate in the cytoplasm. rxn02885, encoded by SCO5546.
- O2 + 4-hydroxyacetophenone + NADH-P-OR-NOP → H2O + 4-hydroxyphenylacetate + NAD(P)+ in the cytoplasm. (4-hydroxyphenyl)ethan-1-one,NADPH:oxygen oxidoreductase (EC 1.14.13.84), encoded by SCO3172.
- 2-Oxoglutarate + L-Methionine ⇌ L-Glutamate + 4-(methylthio)-2-oxobutanoate in the cytoplasm. 2-keto-4-methylthiobutyrate transamination (EC 2.6.1.57), encoded by SCO5136.
- H2O + O2 + 3-sulfocatechol → 3 H+ + Sulfite + (2Z,4E)-2-hydroxyhexa-2,4-dienedioate in the cytoplasm. 2,3-dihydroxybenzenesulfonate 2,3-dioxygenase (EC 1.13.11.2), encoded by SCO6304.
- L-ascorbate + 2 Cytochromes-C-Oxidized → H+ + 2 A-REDUCED-TORY-PROTEIN + L-dehydro-ascorbate in the cytoplasm. RXN-12876, spontaneous (no gene).